AGORA2 Escherichia coli O26 H11 str CVM10021: NAD metabolism
Organism: Escherichia coli O26 H11 str CVM10021
18 reactions and 16 genes.

1. L-aspartate oxidase (ASPO1), EC 1.4.3.16
   L-aspartate + H2O + O2 -> Hydrogen peroxide + Ammonium + Oxaloacetate  (cytosol)
   Genes: BC55_RS20840
   MetaNetX MNXR81763

2. L-aspartate oxidase (ASPO5), EC 1.4.3.16
   L-aspartate + Fumarate -> H+ + Iminoaspartate + Succinate  (cytosol)

3. quinolinate synthase (QULNS), EC 4.1.99.-
   Dihydroxyacetone phosphate + Iminoaspartate -> 2 H2O + phosphate + quinolinate(2-)  (cytosol)
   Genes: 1165950.3.4124.peg
   MetaNetX MNXR84092

4. Nicotinate-Nucleotide Diphosphorylase (Carboxylating) (NNDPR), EC 2.4.2.19
   2 H+ + 5-Phospho-alpha-D-ribose 1-diphosphate + quinolinate(2-) -> CO2 + Nicotinate D-ribonucleotide + Diphosphate  (cytosol)
   Genes: 1165950.3.817.peg
   Rhea 12736; KEGG R03348; MetaNetX MNXR101980

5. Nicotinate-Nucleotide Adenylyltransferase (NNATr), EC 2.7.7.1, 2.7.7.18
   ATP + H+ + Nicotinate D-ribonucleotide -> Deamino-NAD+ + Diphosphate  (cytosol)
   Genes: 1165950.3.3067.peg
   Rhea 22863; KEGG R03005; MetaNetX MNXR101978

6. NAD synthase (nh3) (NADS1), EC 6.3.1.5, 6.3.5.1
   ATP + Deamino-NAD+ + Ammonium -> AMP + H+ + NAD+ + Diphosphate  (cytosol)
   Genes: 1165950.3.2380.peg
   Rhea 21191; KEGG R00189; MetaNetX MNXR101897

7. Nicotinate-nucleotide dimethylbenzimidazole phosphoribosyltransferase (NNDMBRT), EC 2.4.2.21
   5,6-Dimethylbenzimidazole + Nicotinate D-ribonucleotide -> N1-(5-Phospho-alpha-D-ribosyl)-5,6-dimethylbenzimidazole + H+ + Nicotinate  (cytosol)
   Genes: BC55_RS11595
   MetaNetX MNXR3837

8. NAPRTase (NAPRT), EC 2.4.2.11
   H+ + Nicotinate + 5-Phospho-alpha-D-ribose 1-diphosphate -> Nicotinate D-ribonucleotide + Diphosphate  (cytosol)
   Genes: BC55_RS12325
   MetaNetX MNXR101910

9. Nicotinate D-Ribonucleotide Phosphohydrolase (NT5C), EC 3.1.3.-, 3.1.3.5
   H2O + Nicotinate D-ribonucleotide -> Nicotinate D-ribonucleoside + phosphate  (cytosol)
   Genes: BC55_RS06905
   Rhea 30938; KEGG R03346; MetaNetX MNXR102027

10. nucleotide phosphatase (NP1_r), EC 2.4.2.1
   H+ + Nicotinate + alpha-D-Ribose 1-phosphate <-> Nicotinate D-ribonucleoside + phosphate  (cytosol)
   Genes: BC55_RS12985
   MetaNetX MNXR3856

11. L-aspartate oxidase (ASPO6), EC 1.4.3.16
   L-aspartate + O2 -> Hydrogen peroxide + H+ + Iminoaspartate  (cytosol)
   Genes: 1165950.3.1328.peg
   MetaNetX MNXR81767

12. NAD Kinase (NADK), EC 2.7.1.23
   ATP + NAD+ -> ADP + H+ + NADP+  (cytosol)
   Genes: BC55_RS07470
   Rhea 18632; KEGG R00104; MetaNetX MNXR101882

13. NAD kinase (dTTP) (NADK2), EC 2.7.1.23
   dTTP + NAD+ -> dTDP + H+ + NADP+  (cytosol)
   Genes: BC55_RS07470
   MetaNetX MNXR94325

14. nicotinamide-nucleotide adenylyltransferase (NMNAT), EC 2.7.7.1, 2.7.7.18
   ATP + H+ + NMN -> NAD+ + Diphosphate  (cytosol)
   Genes: BC55_RS13015
   Rhea 21363; KEGG R00137; MetaNetX MNXR95841

15. NMN phosphatase (NMNPH), EC 3.1.3.2
   ADP + H+ + NMN -> ATP + N-Ribosylnicotinamide  (cytosol)
   Genes: BC55_RS13015
   MetaNetX MNXR4644

16. Purine-Nucleoside Phosphorylase (PNP), EC 2.4.2.-, 2.4.2.1
   phosphate + N-Ribosylnicotinamide <-> H+ + Nicotinamide + alpha-D-Ribose 1-phosphate  (cytosol)
   Genes: BC55_RS12985
   KEGG R02294; MetaNetX MNXR103048

17. nicotinamidase (NNAM), EC 3.5.1.19
   H2O + Nicotinamide -> Nicotinate + Ammonium  (cytosol)
   Genes: BC55_RS15435
   MetaNetX MNXR83458

18. NAD(P) transhydrogenase (B-specific) (THD1), EC 1.6.1.1
   NAD+ + NADPH <-> NADH + NADP+  (cytosol)
   Genes: BC55_RS04675 or BC55_RS19915 or BC55_RS19910
   MetaNetX MNXR3771